A KEGG organism pathway
Organism: Saccoglossus kowalevskii (acorn worm) (Eukaryotes > Animals > other Deuterostomes > Hemichordates)
The steps and any description are KEGG's general ones. This genome's genes are matched to them by orthology.

Reactions:
* Sulfate => Adenylyl sulfate. ATP + Sulfate <=> Diphosphate + Adenylyl sulfate (R00529, EC 2.7.7.4). Catalysed by 3'-phosphoadenosine 5'-phosphosulfate synthase: 100375144.
* Adenylyl sulfate => 3'-Phosphoadenylyl sulfate. ATP + Adenylyl sulfate <=> ADP + 3'-Phosphoadenylyl sulfate (R00509, EC 2.7.1.25). Catalysed by 3'-phosphoadenosine 5'-phosphosulfate synthase: 100375144.
* Sulfite => Hydrogen sulfide. Hydrogen sulfide + 3 NADP+ + 3 H2O <=> Sulfite + 3 NADPH + 3 H+ (R00858, EC 1.8.1.2). Catalysed by sulfite reductase (NADPH) flavoprotein alpha-component: 100377149.
* Hydrogen sulfide => L-Cysteine. O-Acetyl-L-serine + Hydrogen sulfide <=> L-Cysteine + Acetate (R00897, EC 2.5.1.47). Catalysed by cysteine synthase: 100377160.

This pathway is Sulfur cycle - Saccoglossus kowalevskii (acorn worm).
KEGG pathway sko01320
Class: Pathway map

Sulfur is one of the six most common chemical elements CHNOPS that constitute living organisms. This map shows a biogeochemical cycle of sulfur compounds and how different microorganisms are responsible for chemical transformations under different environments including atmospheric, hydrospheric and lithospheric environments. Details of chemical reactions and responsible enzymes are shown in map00920 for Sulfur metabolism. Here chemical transformations are represented by KEGG modules, including sulfur reduction from elemental sulfur to hydrogen sulfide by sulfur-reducing bacteria and archaea, sulfide oxidation from hydrogen sulfide to elemental sulfur by sulfur-oxidizing phototrophs, sulfur oxidataion from thiosulfate to sulfate by sulfur-oxidizing chemotrophs, dissimilatory sulfate reduction by sulfate-reducing bacteria and archaea, and assimilatory sulfate reduction by both prokaryotes and eukaryotes excluding animals.
